bin54.mdl (vicru93/Community-scale-metabolic-modelling-in-AD): Terpenoid backbone biosynthesis
Organism: an organism or community that the file does not name
12 reactions and 12 genes.
The model file names no subsystems; reactions are grouped by the subsystem or pathway that their identifiers have in BiGG, VMH, KEGG or MetaCyc, so a group may be only a fragment of its pathway.

1. dimethyallyl diphosphate:NADP+ oxidoreductase (rxn04996_c0), EC 1.17.1.2
   NADPH + H+ + 1-Hydroxy-2-methyl-2-butenyl 4-diphosphate => H2O + NADP + DMAPP  (cytosol)
   Genes: bin54.fa_assembly.RAST.CDS.124 and bin54.fa_assembly.RAST.CDS.124_mRNA

2. Dimethylallyl-diphosphate:isopentenyl-diphosphate (rxn01213_c0), EC 2.5.1.1
   Isopentenyldiphosphate + DMAPP => Geranyldiphosphate + PPi + H+  (cytosol)

3. Geranyl-diphosphate:isopentenyl-diphosphate geranyltrans-transferase (rxn01466_c0), EC 2.5.1.10
   Isopentenyldiphosphate + Geranyldiphosphate => PPi + H+ + Farnesyldiphosphate  (cytosol)

4. trans,trans-Farnesyl-diphosphate:isopentenyl-diphosphate farnesyltranstransferase (rxn01486_c0), EC 2.5.1.29
   Isopentenyldiphosphate + Farnesyldiphosphate => PPi + H+ + Geranylgeranyl diphosphate  (cytosol)
   Genes: bin54.fa_assembly.RAST.CDS.1296 and bin54.fa_assembly.RAST.CDS.1296_mRNA

5. 1-Deoxy-D-xylulose-5-phosphate isomeroreductase (rxn03958_c0), EC 1.1.1.267
   NADP + 2-C-methyl-D-erythritol4-phosphate <=> NADPH + H+ + 1-deoxy-D-xylulose5-phosphate  (cytosol)
   Genes: bin54.fa_assembly.RAST.CDS.1401_mRNA and bin54.fa_assembly.RAST.CDS.1401

6. 1-hydroxy-2-methyl-2-(E)-butenyl 4-diphosphate reductase (dmpp) (rxn08352_c0), EC 1.17.1.2
   NADH + H+ + 1-Hydroxy-2-methyl-2-butenyl 4-diphosphate => H2O + NAD + DMAPP  (cytosol)
   Genes: (bin54.fa_assembly.RAST.CDS.124 and bin54.fa_assembly.RAST.CDS.124_mRNA) or bin54.fa_assembly.RAST.CDS.124

7. isopentenyl-diphosphate:NAD+ oxidoreductase (rxn08756_c0), EC 1.17.1.2
   NADH + H+ + 1-Hydroxy-2-methyl-2-butenyl 4-diphosphate => H2O + NAD + Isopentenyldiphosphate  (cytosol)
   Genes: bin54.fa_assembly.RAST.CDS.124 and bin54.fa_assembly.RAST.CDS.124_mRNA

8. PPTT (rxn03892_c0), EC 2.5.1.-, 2.5.1.33
   Isopentenyldiphosphate + pendp => PPi + H+ + all-trans-Hexaprenyl diphosphate  (cytosol)

9. CTP: 2-C-Methyl-D-erythritol 4-phosphate cytidylyltransferase (rxn03907_c0), EC 2.7.7.60
   CTP + 2-C-methyl-D-erythritol4-phosphate => PPi + 4--cytidine5-diphospho-2-C-methyl-D-erythritol  (cytosol)
   Genes: bin54.fa_assembly.RAST.CDS.5 and bin54.fa_assembly.RAST.CDS.5_mRNA

10. ATP:4-(Cytidine 5'-diphospho)-2-C-methyl-D-erythritol 2-phosphotransferase (rxn03908_c0), EC 2.7.1.148
   ATP + 4--cytidine5-diphospho-2-C-methyl-D-erythritol => ADP + H+ + 2-phospho-4--cytidine5-diphospho-2-C-methyl-D-erythritol  (cytosol)
   Genes: bin54.fa_assembly.RAST.CDS.1494_mRNA and bin54.fa_assembly.RAST.CDS.1494

11. 2-Phospho-4-(cytidine 5'-diphospho)-2-C-methyl-D-erythritol CMP-lyase (cyclizing) (rxn03910_c0), EC 4.6.1.12
   2-phospho-4--cytidine5-diphospho-2-C-methyl-D-erythritol <=> CMP + 2-C-methyl-D-erythritol2-4-cyclodiphosphate  (cytosol)
   Genes: bin54.fa_assembly.RAST.CDS.1789 and bin54.fa_assembly.RAST.CDS.1789_mRNA

12. isopentenyl-diphosphate:NAD(P)+ oxidoreductase (rxn04113_c0), EC 1.17.1.2
   NADPH + H+ + 1-Hydroxy-2-methyl-2-butenyl 4-diphosphate => H2O + NADP + Isopentenyldiphosphate  (cytosol)
   Genes: (bin54.fa_assembly.RAST.CDS.124 and bin54.fa_assembly.RAST.CDS.124_mRNA) or bin54.fa_assembly.RAST.CDS.124

Genes: bin54.fa_assembly.RAST.CDS.124, bin54.fa_assembly.RAST.CDS.124_mRNA, bin54.fa_assembly.RAST.CDS.1296, bin54.fa_assembly.RAST.CDS.1296_mRNA, bin54.fa_assembly.RAST.CDS.1401_mRNA, bin54.fa_assembly.RAST.CDS.1401, bin54.fa_assembly.RAST.CDS.1789, bin54.fa_assembly.RAST.CDS.1789_mRNA, bin54.fa_assembly.RAST.CDS.1494_mRNA, bin54.fa_assembly.RAST.CDS.1494, bin54.fa_assembly.RAST.CDS.5, bin54.fa_assembly.RAST.CDS.5_mRNA